metaCycRxns (SysBioChalmers/RAVEN): linear furanocoumarin biosynthesis
Organism: an organism or community that the file does not name
5 reactions.

reaction | equation | compartment | EC | gene rule | PMID
RXN-8382 | DMAPP + Umbelliferone → Demethylsuberosin + PPi | several | 2.5.1.139 | - | 12943761, 1366425
RXN-8383 | Demethylsuberosin + O2 + Red-NADPH-Hemoprotein-Reductases → Marmesin + Flavin + H2O | several | 1.14.14.66 | - | 2828055
rxn11741 | Marmesin + O2 + Red-NADPH-Hemoprotein-Reductases → Acetone + Flavin + Ficusin + 2 H2O | several | 1.14.14.141 | - | -
RXN-8387 | NADPH + O2 + Ficusin + H+ → Bergaptol + NADP + H2O | several | - | - | 3181429
S-Adenosyl-L-methionine:bergaptol O-methyltransferase | Bergaptol + S-Adenosyl-L-methionine → Bergapten + S-Adenosyl-homocysteine + H+ | several | 2.1.1.69 | - | -